# Naphthalene degradation - Burkholderia pseudomallei 668
KEGG pathway bpd00626
Organism: Burkholderia pseudomallei 668 (Prokaryotes > Bacteria > Betaproteobacteria > Burkholderia)
Derived from the reference map by orthology, which does not show that the pathway is active here.
Class: Metabolism > Xenobiotics biodegradation and metabolism

Reactions:
1-Hydroxymethylnaphthalene => 1-Naphthaldehyde. 1-Hydroxymethylnaphthalene + NAD+ <=> 1-Naphthaldehyde + NADH + H+ (R06917, EC 1.1.1.1). Catalysed by S-(hydroxymethyl)glutathione dehydrogenase / alcohol dehydrogenase: BURPS668_0862; alcohol dehydrogenase, propanol-preferring: BURPS668_A2784, BURPS668_A2748; alcohol dehydrogenase: BURPS668_2042.
(2-Naphthyl)methanol => 2-Naphthaldehyde. (2-Naphthyl)methanol + NAD+ <=> 2-Naphthaldehyde + NADH + H+ (R06927, EC 1.1.1.1). Catalysed by S-(hydroxymethyl)glutathione dehydrogenase / alcohol dehydrogenase: BURPS668_0862; alcohol dehydrogenase, propanol-preferring: BURPS668_A2784, BURPS668_A2748; alcohol dehydrogenase: BURPS668_2042.
